Histidine Metabolism in Escherichia coli str. K-12 substr. MG1655
Subsystem of acetateanerobicNO3 (SBRG/MetPath), a genome-scale metabolic model of Escherichia coli str. K-12 substr. MG1655. It holds 10 reactions and 9 genes.

1. Phosphoribosylpyrophosphate synthetase (PRPPS), EC 2.7.6.1
   ATP + Alpha-D-Ribose 5-phosphate <-> AMP + H+ + 5-Phospho-alpha-D-ribose 1-diphosphate  (cytosol)
   Genes: prs [b1207]

2. ATP phosphoribosyltransferase (ATPPRT), EC 2.4.2.17
   ATP + 5-Phospho-alpha-D-ribose 1-diphosphate -> Diphosphate + 1-(5-Phosphoribosyl)-ATP  (cytosol)
   Genes: hisG [b2019]

3. Phosphoribosyl-ATP pyrophosphatase (PRATPP), EC 3.6.1.31
   H2O + 1-(5-Phosphoribosyl)-ATP -> H+ + Diphosphate + 1-(5-Phosphoribosyl)-AMP  (cytosol)
   Genes: hisI [b2026]

4. Phosphoribosyl-AMP cyclohydrolase (PRAMPC), EC 3.5.4.19
   H2O + 1-(5-Phosphoribosyl)-AMP -> 1-(5-Phosphoribosyl)-5-[(5-phosphoribosylamino)methylideneamino]imidazole-4-carboxamide  (cytosol)
   Genes: hisI [b2026]

5. 1-(5-phosphoribosyl)-5-[(5-phosphoribosylamino)methylideneamino)imidazole-4-carboxamide isomerase (PRMICI), EC 5.3.1.16
   1-(5-Phosphoribosyl)-5-[(5-phosphoribosylamino)methylideneamino]imidazole-4-carboxamide <-> 5-[(5-phospho-1-deoxyribulos-1-ylamino)methylideneamino]-1-(5-phosphoribosyl)imidazole-4-carboxamide  (cytosol)
   Genes: hisA [b2024]

6. Imidazole-glycerol-3-phosphate synthase (IG3PS), EC 2.4.2.-, 4.1.3.-, 4.3.2.
   L-Glutamine + 5-[(5-phospho-1-deoxyribulos-1-ylamino)methylideneamino]-1-(5-phosphoribosyl)imidazole-4-carboxamide -> 5-Amino-1-(5-Phospho-D-ribosyl)imidazole-4-carboxamide + D-erythro-1-(Imidazol-4-yl)glycerol 3-phosphate + L-Glutamate + H+  (cytosol)
   Genes: hisH [b2023] and hisF [b2025]

7. Imidazoleglycerol-phosphate dehydratase (IGPDH), EC 4.2.1.19
   D-erythro-1-(Imidazol-4-yl)glycerol 3-phosphate -> H2O + 3-(Imidazol-4-yl)-2-oxopropyl phosphate  (cytosol)
   Genes: hisB [b2022]

8. Histidinol-phosphate transaminase (HSTPT), EC 2.6.1.9
   L-Glutamate + 3-(Imidazol-4-yl)-2-oxopropyl phosphate -> 2-Oxoglutarate + L-Histidinol phosphate  (cytosol)
   Genes: hisC [b2021]

9. Histidinol-phosphatase (HISTP), EC 3.1.3.15
   H2O + L-Histidinol phosphate -> L-Histidinol + Phosphate  (cytosol)
   Genes: hisB [b2022]

10. Histidinol dehydrogenase (HISTD), EC 1.1.1.23
   H2O + L-Histidinol + 2 NAD+ -> 3 H+ + L-Histidine + 2 NADH  (cytosol)
   Genes: hisD [b2020]